A KEGG organism pathway
Organism: Polaribacter sp. ALD11 (Prokaryotes > Bacteria > Bacteroidota > Polaribacter)
The steps and any description are KEGG's general ones. This genome's genes are matched to them by orthology.
Only part of this genome's gene assignments is listed here. (part 1 of 2)

[Reaction sequence 1]
1) Pyruvate <=> (S)-2-Acetolactate. (S)-2-Acetolactate + CO2 <=> 2 Pyruvate (R00226, EC 2.2.1.6). Catalysed by acetolactate synthase I/II/III large subunit: ilvB (CW731_09005); acetolactate synthase I/III small subunit: ilvN (CW731_09000).
2) (S)-2-Acetolactate <=> 3-Hydroxy-3-methyl-2-oxobutanoic acid (R05071, EC 1.1.1.86). Catalysed by ketol-acid reductoisomerase: CW731_08995.
3) 3-Hydroxy-3-methyl-2-oxobutanoic acid <=> (R)-2,3-Dihydroxy-3-methylbutanoate. (R)-2,3-Dihydroxy-3-methylbutanoate + NADP+ <=> 3-Hydroxy-3-methyl-2-oxobutanoic acid + NADPH + H+ (R04440, EC 1.1.1.86). Catalysed by ketol-acid reductoisomerase: CW731_08995.
Alternative to steps 2-3: (S)-2-Acetolactate => (R)-2,3-Dihydroxy-3-methylbutanoate. (R)-2,3-Dihydroxy-3-methylbutanoate + NADP+ <=> (S)-2-Acetolactate + NADPH + H+ (R04439, EC 1.1.1.86). Catalysed by ketol-acid reductoisomerase: CW731_08995.
4) (R)-2,3-Dihydroxy-3-methylbutanoate <=> 3-Methyl-2-oxobutanoic acid. (R)-2,3-Dihydroxy-3-methylbutanoate <=> 3-Methyl-2-oxobutanoic acid + H2O (R04441, EC 4.2.1.9). Catalysed by dihydroxy-acid dehydratase: ilvD (CW731_09010).
5) 3-Methyl-2-oxobutanoic acid <=> L-Valine. L-Valine + 2-Oxoglutarate <=> 3-Methyl-2-oxobutanoic acid + L-Glutamate (R01214, EC 2.6.1.42). Catalysed by branched-chain amino acid aminotransferase: CW731_05330, CW731_13745.
6) New starting compound: 2-Oxobutanoate <=> (S)-2-Aceto-2-hydroxybutanoate. Pyruvate + 2-Oxobutanoate <=> (S)-2-Aceto-2-hydroxybutanoate + CO2 (R08648, EC 2.2.1.6). Catalysed by acetolactate synthase I/II/III large subunit: ilvB; acetolactate synthase I/III small subunit: ilvN.
7) (S)-2-Aceto-2-hydroxybutanoate <=> (R)-3-Hydroxy-3-methyl-2-oxopentanoate (R05069, EC 1.1.1.86). Catalysed by ketol-acid reductoisomerase: CW731_08995.
8) (R)-3-Hydroxy-3-methyl-2-oxopentanoate <=> (R)-2,3-Dihydroxy-3-methylpentanoate. (R)-2,3-Dihydroxy-3-methylpentanoate + NADP+ <=> (R)-3-Hydroxy-3-methyl-2-oxopentanoate + NADPH + H+ (R05068, EC 1.1.1.86). Catalysed by ketol-acid reductoisomerase: CW731_08995.
9) (R)-2,3-Dihydroxy-3-methylpentanoate <=> (S)-3-Methyl-2-oxopentanoic acid. (R)-2,3-Dihydroxy-3-methylpentanoate <=> (S)-3-Methyl-2-oxopentanoic acid + H2O (R05070, EC 4.2.1.9). Catalysed by dihydroxy-acid dehydratase: ilvD.
10) (S)-3-Methyl-2-oxopentanoic acid <=> L-Isoleucine. L-Isoleucine + 2-Oxoglutarate <=> (S)-3-Methyl-2-oxopentanoic acid + L-Glutamate (R02199, EC 2.6.1.42). Catalysed by branched-chain amino acid aminotransferase: CW731_05330, CW731_13745.

[Reaction sequence 2]
1) 5-Phospho-alpha-D-ribose 1-diphosphate <=> 1-(5-Phospho-D-ribosyl)-ATP. 1-(5-Phospho-D-ribosyl)-ATP + Diphosphate <=> ATP + 5-Phospho-alpha-D-ribose 1-diphosphate (R01071, EC 2.4.2.17). Catalysed by ATP phosphoribosyltransferase: CW731_02325.
2) 1-(5-Phospho-D-ribosyl)-ATP <=> Phosphoribosyl-AMP. 1-(5-Phospho-D-ribosyl)-ATP + H2O <=> Phosphoribosyl-AMP + Diphosphate (R04035, EC 3.6.1.31). Catalysed by phosphoribosyl-AMP cyclohydrolase / phosphoribosyl-ATP pyrophosphohydrolase: CW731_02365.
3) Phosphoribosyl-AMP <=> 5-(5-Phospho-D-ribosylaminoformimino)-1-(5-phosphoribosyl)-imidazole-4-carboxamide. Phosphoribosyl-AMP + H2O <=> 5-(5-Phospho-D-ribosylaminoformimino)-1-(5-phosphoribosyl)-imidazole-4-carboxamide (R04037, EC 3.5.4.19). Catalysed by phosphoribosyl-AMP cyclohydrolase / phosphoribosyl-ATP pyrophosphohydrolase: CW731_02365.
4) 5-(5-Phospho-D-ribosylaminoformimino)-1-(5-phosphoribosyl)-imidazole-4-carboxamide <=> N-(5'-Phospho-D-1'-ribulosylformimino)-5-amino-1-(5''-phospho-D-ribosyl)-4-imidazolecarboxamide (R04640, EC 5.3.1.16). Catalysed by phosphoribosylformimino-5-aminoimidazole carboxamide ribotide isomerase: hisA (CW731_02350).
5) N-(5'-Phospho-D-1'-ribulosylformimino)-5-amino-1-(5''-phospho-D-ribosyl)-4-imidazolecarboxamide <=> D-erythro-1-(Imidazol-4-yl)glycerol 3-phosphate. N-(5'-Phospho-D-1'-ribulosylformimino)-5-amino-1-(5''-phospho-D-ribosyl)-4-imidazolecarboxamide + L-Glutamine <=> D-erythro-1-(Imidazol-4-yl)glycerol 3-phosphate + 1-(5'-Phosphoribosyl)-5-amino-4-imidazolecarboxamide + L-Glutamate (R04558, EC 4.3.2.10). Catalysed by imidazole glycerol-phosphate synthase subunit HisF: CW731_02355; imidazole glycerol-phosphate synthase subunit HisH: hisH (CW731_02345).
6) D-erythro-1-(Imidazol-4-yl)glycerol 3-phosphate <=> 3-(Imidazol-4-yl)-2-oxopropyl phosphate. D-erythro-1-(Imidazol-4-yl)glycerol 3-phosphate <=> 3-(Imidazol-4-yl)-2-oxopropyl phosphate + H2O (R03457, EC 4.2.1.19). Catalysed by imidazoleglycerol-phosphate dehydratase / histidinol-phosphatase: CW731_02340.
7) 3-(Imidazol-4-yl)-2-oxopropyl phosphate <=> L-Histidinol phosphate. L-Histidinol phosphate + 2-Oxoglutarate <=> 3-(Imidazol-4-yl)-2-oxopropyl phosphate + L-Glutamate (R03243, EC 2.6.1.9). Catalysed by histidinol-phosphate aminotransferase: hisC (CW731_02335).
8) L-Histidinol phosphate <=> L-Histidinol. L-Histidinol phosphate + H2O <=> L-Histidinol + Orthophosphate (R03013, EC 3.1.3.15). Catalysed by imidazoleglycerol-phosphate dehydratase / histidinol-phosphatase: CW731_02340.
9) L-Histidinol <=> L-Histidinal. L-Histidinol + NAD+ <=> L-Histidinal + NADH + H+ (R03012, EC 1.1.1.23). Catalysed by histidinol dehydrogenase: hisD (CW731_02330).
10) L-Histidinal <=> L-Histidine. L-Histidinal + H2O + NAD+ <=> L-Histidine + NADH + H+ (R01163, EC 1.1.1.23). Catalysed by histidinol dehydrogenase: hisD.

[Reaction sequence 3 (genes listed for only part of it)]
1) L-Glutamate <=> L-Glutamyl-tRNA(Glu). tRNA(Glu) + L-Glutamate + ATP <=> L-Glutamyl-tRNA(Glu) + Diphosphate + AMP (R05578, EC 6.1.1.17). Catalysed by glutamyl-tRNA synthetase: CW731_10830.
2) L-Glutamyl-tRNA(Glu) <=> (S)-4-Amino-5-oxopentanoate. L-Glutamyl-tRNA(Glu) + NADPH + H+ <=> (S)-4-Amino-5-oxopentanoate + tRNA(Glu) + NADP+ (R04109, EC 1.2.1.70). Catalysed by glutamyl-tRNA reductase: hemA (CW731_07455).
3) (S)-4-Amino-5-oxopentanoate <=> 5-Aminolevulinate. 5-Aminolevulinate <=> (S)-4-Amino-5-oxopentanoate (R02272, EC 5.4.3.8). Catalysed by glutamate-1-semialdehyde 2,1-aminomutase: hemL (CW731_07440).
4) 5-Aminolevulinate <=> Porphobilinogen. 2 5-Aminolevulinate <=> Porphobilinogen + 2 H2O (R00036, EC 4.2.1.24). Catalysed by porphobilinogen synthase: CW731_07445.
5) Porphobilinogen <=> Hydroxymethylbilane. 4 Porphobilinogen + H2O <=> Hydroxymethylbilane + 4 Ammonia (R00084, EC 2.5.1.61). Catalysed by hydroxymethylbilane synthase: CW731_07450.
6) Hydroxymethylbilane <=> Uroporphyrinogen III. Hydroxymethylbilane <=> Uroporphyrinogen III + H2O (R03165, EC 4.2.1.75). Catalysed by uroporphyrinogen-III synthase: CW731_11390.
7) Uroporphyrinogen III <=> Coproporphyrinogen III. Uroporphyrinogen III <=> Coproporphyrinogen III + 4 CO2 (R03197, EC 4.1.1.37). Catalysed by uroporphyrinogen decarboxylase: hemE (CW731_07430).
8) Coproporphyrinogen III <=> Protoporphyrinogen IX. Coproporphyrinogen III + Oxygen <=> Protoporphyrinogen IX + 2 CO2 + 2 H2O (R03220, EC 1.3.3.3). Catalysed by coproporphyrinogen III oxidase: CW731_07415. Alternatively: Coproporphyrinogen III + 2 S-Adenosyl-L-methionine <=> Protoporphyrinogen IX + 2 CO2 + 2 L-Methionine + 2 5'-Deoxyadenosine (R06895, EC 1.3.98.3). Catalysed by oxygen-independent coproporphyrinogen III oxidase: hemN (CW731_13455).
9) Protoporphyrinogen IX => Protoporphyrin. Reaction R03222 or R09489 or R12605.
10) Protoporphyrin <=> Heme. Protoporphyrin + Fe2+ <=> Heme + 2 H+ (R00310, EC 4.98.1.1). Catalysed by protoporphyrin/coproporphyrin ferrochelatase: CW731_07470.

[Reaction sequence 4]
1) L-Aspartate <=> 4-Phospho-L-aspartate. ATP + L-Aspartate <=> ADP + 4-Phospho-L-aspartate (R00480, EC 2.7.2.4). Catalysed by aspartate kinase: CW731_12530; bifunctional aspartokinase / homoserine dehydrogenase 1: CW731_09030, CW731_13060.
2) 4-Phospho-L-aspartate <=> L-Aspartate 4-semialdehyde. L-Aspartate 4-semialdehyde + Orthophosphate + NADP+ <=> 4-Phospho-L-aspartate + NADPH + H+ (R02291, EC 1.2.1.11). Catalysed by aspartate-semialdehyde dehydrogenase: CW731_09790.
3) L-Aspartate 4-semialdehyde <=> (2S,4S)-4-Hydroxy-2,3,4,5-tetrahydrodipicolinate. L-Aspartate 4-semialdehyde + Pyruvate <=> (2S,4S)-4-Hydroxy-2,3,4,5-tetrahydrodipicolinate + H2O (R10147, EC 4.3.3.7). Catalysed by 4-hydroxy-tetrahydrodipicolinate synthase: CW731_04990.
4) (2S,4S)-4-Hydroxy-2,3,4,5-tetrahydrodipicolinate <=> 2,3,4,5-Tetrahydrodipicolinate. 2,3,4,5-Tetrahydrodipicolinate + NAD+ + H2O <=> (2S,4S)-4-Hydroxy-2,3,4,5-tetrahydrodipicolinate + NADH + H+ (R04198, EC 1.17.1.8). Catalysed by 4-hydroxy-tetrahydrodipicolinate reductase: dapB (CW731_06720). Alternatively: 2,3,4,5-Tetrahydrodipicolinate + NADP+ + H2O <=> (2S,4S)-4-Hydroxy-2,3,4,5-tetrahydrodipicolinate + NADPH + H+ (R04199, EC 1.17.1.8). Catalysed by 4-hydroxy-tetrahydrodipicolinate reductase: dapB.
5) 2,3,4,5-Tetrahydrodipicolinate <=> LL-2,6-Diaminoheptanedioate. LL-2,6-Diaminoheptanedioate + 2-Oxoglutarate <=> 2,3,4,5-Tetrahydrodipicolinate + L-Glutamate + H2O (R07613, EC 2.6.1.83). Catalysed by LL-diaminopimelate aminotransferase: CW731_12605.
6) LL-2,6-Diaminoheptanedioate <=> meso-2,6-Diaminoheptanedioate (R02735, EC 5.1.1.7). Catalysed by diaminopimelate epimerase: CW731_00040.
7) meso-2,6-Diaminoheptanedioate <=> L-Lysine. meso-2,6-Diaminoheptanedioate <=> L-Lysine + CO2 (R00451, EC 4.1.1.20). Catalysed by diaminopimelate decarboxylase: lysA (CW731_01395).

[Reaction sequence 5]
1) Chorismate <=> Anthranilate. Chorismate + Ammonia <=> Anthranilate + Pyruvate + H2O (R00985, EC 4.1.3.27). Catalysed by anthranilate synthase component I: CW731_14475; anthranilate synthase component II: CW731_14480. Alternatively: Chorismate + L-Glutamine <=> Anthranilate + Pyruvate + L-Glutamate (R00986, EC 4.1.3.27). Catalysed by anthranilate synthase component I: CW731_14475; anthranilate synthase component II: CW731_14480.
2) Anthranilate <=> N-(5-Phospho-D-ribosyl)anthranilate. N-(5-Phospho-D-ribosyl)anthranilate + Diphosphate <=> Anthranilate + 5-Phospho-alpha-D-ribose 1-diphosphate (R01073, EC 2.4.2.18). Catalysed by anthranilate phosphoribosyltransferase: trpD (CW731_14485).
3) N-(5-Phospho-D-ribosyl)anthranilate <=> 1-(2-Carboxyphenylamino)-1-deoxy-D-ribulose 5-phosphate (R03509, EC 5.3.1.24). Catalysed by phosphoribosylanthranilate isomerase: CW731_14495.
4) 1-(2-Carboxyphenylamino)-1-deoxy-D-ribulose 5-phosphate <=> Indoleglycerol phosphate. 1-(2-Carboxyphenylamino)-1-deoxy-D-ribulose 5-phosphate <=> Indoleglycerol phosphate + CO2 + H2O (R03508, EC 4.1.1.48). Catalysed by indole-3-glycerol phosphate synthase: CW731_14490.
5) Indoleglycerol phosphate <=> L-Tryptophan. L-Serine + Indoleglycerol phosphate <=> L-Tryptophan + D-Glyceraldehyde 3-phosphate + H2O (R02722, EC 4.2.1.20). Catalysed by tryptophan synthase alpha chain: CW731_14510; tryptophan synthase beta chain: trpB (CW731_14500).

[Reaction sequence 6]
1) Acetyl-CoA + Oxaloacetate <=> Citrate. Citrate + CoA <=> Acetyl-CoA + H2O + Oxaloacetate (R00351, EC 2.3.3.1). Catalysed by citrate synthase: gltA (CW731_14930).
2) Citrate <=> cis-Aconitate. Citrate <=> cis-Aconitate + H2O (R01325, EC 4.2.1.3). Catalysed by aconitate hydratase: CW731_01490.
3) cis-Aconitate <=> Isocitrate. Isocitrate <=> cis-Aconitate + H2O (R01900, EC 4.2.1.3). Catalysed by aconitate hydratase: CW731_01490.
4) Isocitrate <=> Glyoxylate. Isocitrate <=> Succinate + Glyoxylate (R00479, EC 4.1.3.1). Catalysed by isocitrate/methylisocitrate lyase: CW731_15195.
5) Acetyl-CoA + Glyoxylate <=> (S)-Malate. (S)-Malate + CoA <=> Acetyl-CoA + H2O + Glyoxylate (R00472, EC 2.3.3.9). Catalysed by malate synthase: CW731_15190.
6) (S)-Malate <=> Oxaloacetate. (S)-Malate + NAD+ <=> Oxaloacetate + NADH + H+ (R00342, EC 1.1.1.37). Catalysed by malate dehydrogenase: mdh (CW731_14430).

[Reaction sequence 7]
1) L-Aspartate <=> 4-Phospho-L-aspartate. Reaction R00480 (CW731_12530, CW731_09030, CW731_13060), as in step 1 of reaction sequence 4.
2) 4-Phospho-L-aspartate <=> L-Aspartate 4-semialdehyde. Reaction R02291 (CW731_09790), as in step 2 of reaction sequence 4.
3) L-Aspartate 4-semialdehyde <=> L-Homoserine. L-Homoserine + NAD+ <=> L-Aspartate 4-semialdehyde + NADH + H+ (R01773, EC 1.1.1.3). Catalysed by bifunctional aspartokinase / homoserine dehydrogenase 1: CW731_09030, CW731_13060. Alternatively: L-Homoserine + NADP+ <=> L-Aspartate 4-semialdehyde + NADPH + H+ (R01775, EC 1.1.1.3). Catalysed by bifunctional aspartokinase / homoserine dehydrogenase 1: CW731_09030, CW731_13060.
4) L-Homoserine <=> O-Phospho-L-homoserine. ATP + L-Homoserine <=> ADP + O-Phospho-L-homoserine (R01771, EC 2.7.1.39). Catalysed by homoserine kinase: CW731_09035.
5) O-Phospho-L-homoserine <=> L-Threonine. O-Phospho-L-homoserine + H2O <=> L-Threonine + Orthophosphate (R01466, EC 4.2.3.1). Catalysed by threonine synthase: CW731_09040.

[Reaction sequence 8 (genes listed for only part of it)]
1) Geranylgeranyl diphosphate <=> Prephytoene diphosphate. 2 Geranylgeranyl diphosphate <=> Diphosphate + Prephytoene diphosphate (R02065, EC 2.5.1.32). Catalysed by 15-cis-phytoene synthase: CW731_04260.
2) Prephytoene diphosphate <=> 15-cis-Phytoene. Prephytoene diphosphate <=> Diphosphate + 15-cis-Phytoene (R04218, EC 2.5.1.32). Catalysed by 15-cis-phytoene synthase: CW731_04260.
3) 15-cis-Phytoene <=> 15,9'-dicis-Phytofluene. Reaction R09653.
4) 15,9'-dicis-Phytofluene <=> 9,15,9'-tricis-zeta-Carotene. Reaction R09654.
5) 9,15,9'-tricis-zeta-Carotene <=> 9,9'-dicis-zeta-Carotene. Reaction R09655.
6) 9,9'-dicis-zeta-Carotene <=> 7,9,9'-tricis-Neurosporene. Reaction R09656.
7) 7,9,9'-tricis-Neurosporene <=> 7,9,7',9'-tetracis-Lycopene. Reaction R09658.
8) 7,9,7',9'-tetracis-Lycopene <=> Lycopene. Reaction R07512.
9) From the product of step 2: 15-cis-Phytoene <=> all-trans-Phytofluene. 15-cis-Phytoene + Acceptor <=> all-trans-Phytofluene + Reduced acceptor (R09692, EC 1.3.99.28, 1.3.99.29, 1.3.99.31). Catalysed by phytoene desaturase: CW731_04265.
10) all-trans-Phytofluene <=> all-trans-zeta-Carotene. all-trans-Phytofluene + Acceptor <=> all-trans-zeta-Carotene + Reduced acceptor (R04787, EC 1.3.99.28, 1.3.99.29, 1.3.99.31). Catalysed by phytoene desaturase: CW731_04265.
11) all-trans-zeta-Carotene <=> all-trans-Neurosporene. all-trans-zeta-Carotene + Reduced acceptor + Oxygen <=> all-trans-Neurosporene + 2 H2O + Acceptor (R04798, EC 1.3.99.26, 1.3.99.28, 1.3.99.31). Catalysed by phytoene desaturase: CW731_04265.
12) all-trans-Neurosporene <=> Lycopene. all-trans-Neurosporene + Reduced acceptor + Oxygen <=> Lycopene + Acceptor + 2 H2O (R04800, EC 1.3.99.26, 1.3.99.31). Catalysed by phytoene desaturase: CW731_04265.

[Reaction sequence 9]
1) 3-Methyl-2-oxobutanoic acid + Acetyl-CoA <=> alpha-Isopropylmalate. alpha-Isopropylmalate + CoA <=> Acetyl-CoA + 3-Methyl-2-oxobutanoic acid + H2O (R01213, EC 2.3.3.13). Catalysed by 2-isopropylmalate synthase: CW731_09020.
2) alpha-Isopropylmalate <=> (2R,3S)-3-Isopropylmalate. alpha-Isopropylmalate <=> 2-Isopropylmaleate + H2O (R03968, EC 4.2.1.33). Catalysed by 3-isopropylmalate/(R)-2-methylmalate dehydratase large subunit: leuC (CW731_01960); 3-isopropylmalate/(R)-2-methylmalate dehydratase small subunit: leuD (CW731_01965). Then: (2R,3S)-3-Isopropylmalate <=> 2-Isopropylmaleate + H2O (R04001, EC 4.2.1.33). Catalysed by 3-isopropylmalate/(R)-2-methylmalate dehydratase large subunit: leuC; 3-isopropylmalate/(R)-2-methylmalate dehydratase small subunit: leuD.
3) (2R,3S)-3-Isopropylmalate => 4-Methyl-2-oxopentanoate. (2R,3S)-3-Isopropylmalate + NAD+ <=> (2S)-2-Isopropyl-3-oxosuccinate + NADH + H+ (R04426, EC 1.1.1.85). Catalysed by 3-isopropylmalate dehydrogenase: leuB (CW731_01975), leuB (CW731_09015). Then: 4-Methyl-2-oxopentanoate + CO2 <=> (2S)-2-Isopropyl-3-oxosuccinate (R01652). Non-enzymatic.

[Reaction sequence 10]
1) D-Glucose 1-phosphate <=> dTDP-glucose. dTTP + D-Glucose 1-phosphate <=> Diphosphate + dTDP-glucose (R02328, EC 2.7.7.24). Catalysed by glucose-1-phosphate thymidylyltransferase: rfbA (CW731_07995), CW731_09395.
2) dTDP-glucose <=> dTDP-4-oxo-6-deoxy-D-glucose. dTDP-glucose <=> dTDP-4-oxo-6-deoxy-D-glucose + H2O (R06513, EC 4.2.1.46). Catalysed by dTDP-glucose 4,6-dehydratase: rfbB (CW731_08000).
3) dTDP-4-oxo-6-deoxy-D-glucose <=> dTDP-4-dehydro-beta-L-rhamnose (R06514, EC 5.1.3.13). Catalysed by dTDP-4-dehydrorhamnose 3,5-epimerase: rfbC (CW731_09505).
4) dTDP-4-dehydro-beta-L-rhamnose <=> dTDP-L-rhamnose. dTDP-L-rhamnose + NADP+ <=> dTDP-4-dehydro-beta-L-rhamnose + NADPH + H+ (R02777, EC 1.1.1.133). Catalysed by dTDP-4-dehydrorhamnose reductase: CW731_06635.

[Reaction sequence 11]
1) Lycopene <=> gamma-Carotene (R05341, EC 5.5.1.19). Catalysed by lycopene beta-cyclase: CW731_12170.
2) gamma-Carotene <=> beta-Carotene (R03824, EC 5.5.1.19). Catalysed by lycopene beta-cyclase: CW731_12170.
3) beta-Carotene <=> beta-Cryptoxanthin. beta-Carotene + 2 Reduced ferredoxin + H+ + Oxygen <=> beta-Cryptoxanthin + 2 Oxidized ferredoxin + H2O (R07558, EC 1.14.15.24). Catalysed by beta-carotene 3-hydroxylase: CW731_04255.
4) beta-Cryptoxanthin <=> Zeaxanthin. beta-Cryptoxanthin + 2 Reduced ferredoxin + H+ + Oxygen <=> Zeaxanthin + 2 Oxidized ferredoxin + H2O (R07559, EC 1.14.15.24). Catalysed by beta-carotene 3-hydroxylase: CW731_04255.

[Reaction sequence 12]
1) Dimethylallyl diphosphate + Isopentenyl diphosphate <=> Geranyl diphosphate. Dimethylallyl diphosphate + Isopentenyl diphosphate <=> Diphosphate + Geranyl diphosphate (R01658, EC 2.5.1.1). Catalysed by geranylgeranyl diphosphate synthase, type II: CW731_12225.
2) Geranyl diphosphate + Isopentenyl diphosphate <=> trans,trans-Farnesyl diphosphate. Geranyl diphosphate + Isopentenyl diphosphate <=> Diphosphate + trans,trans-Farnesyl diphosphate (R02003, EC 2.5.1.10). Catalysed by geranylgeranyl diphosphate synthase, type II: CW731_12225.
3) trans,trans-Farnesyl diphosphate + Isopentenyl diphosphate <=> Geranylgeranyl diphosphate. trans,trans-Farnesyl diphosphate + Isopentenyl diphosphate <=> Diphosphate + Geranylgeranyl diphosphate (R02061, EC 2.5.1.29). Catalysed by geranylgeranyl diphosphate synthase, type II: CW731_12225.

[Reaction sequence 13 (genes listed for only part of it)]
1) GTP <=> 2,5-Diamino-6-(5-phospho-D-ribosylamino)pyrimidin-4(3H)-one. GTP + 4 H2O <=> Formate + 2,5-Diamino-6-(5-phospho-D-ribosylamino)pyrimidin-4(3H)-one + 2 Orthophosphate (R00425, EC 3.5.4.25). Catalysed by 3,4-dihydroxy 2-butanone 4-phosphate synthase / GTP cyclohydrolase II: ribB (CW731_02065).
2) 2,5-Diamino-6-(5-phospho-D-ribosylamino)pyrimidin-4(3H)-one <=> 5-Amino-6-(5'-phosphoribosylamino)uracil. 2,5-Diamino-6-(5-phospho-D-ribosylamino)pyrimidin-4(3H)-one + H2O <=> 5-Amino-6-(5'-phosphoribosylamino)uracil + Ammonia (R03459, EC 3.5.4.26). Catalysed by diaminohydroxyphosphoribosylaminopyrimidine deaminase / 5-amino-6-(5-phosphoribosylamino)uracil reductase: ribD (CW731_15470).
3) 5-Amino-6-(5'-phosphoribosylamino)uracil <=> 5-Amino-6-(5'-phospho-D-ribitylamino)uracil. 5-Amino-6-(5'-phospho-D-ribitylamino)uracil + NADP+ <=> 5-Amino-6-(5'-phosphoribosylamino)uracil + NADPH + H+ (R03458, EC 1.1.1.193). Catalysed by diaminohydroxyphosphoribosylaminopyrimidine deaminase / 5-amino-6-(5-phosphoribosylamino)uracil reductase: ribD.
4) 5-Amino-6-(5'-phospho-D-ribitylamino)uracil <=> 5-Amino-6-(1-D-ribitylamino)uracil. Reaction R07280.
5) New starting compound: D-Ribulose 5-phosphate <=> L-3,4-Dihydroxybutan-2-one 4-phosphate. D-Ribulose 5-phosphate <=> L-3,4-Dihydroxybutan-2-one 4-phosphate + Formate (R07281, EC 4.1.99.12). Catalysed by 3,4-dihydroxy 2-butanone 4-phosphate synthase: ribB (CW731_10555); 3,4-dihydroxy 2-butanone 4-phosphate synthase / GTP cyclohydrolase II: ribB.
6) 5-Amino-6-(1-D-ribitylamino)uracil + L-3,4-Dihydroxybutan-2-one 4-phosphate <=> 6,7-Dimethyl-8-(D-ribityl)lumazine. 5-Amino-6-(1-D-ribitylamino)uracil + L-3,4-Dihydroxybutan-2-one 4-phosphate <=> 6,7-Dimethyl-8-(D-ribityl)lumazine + 2 H2O + Orthophosphate (R04457, EC 2.5.1.78). Catalysed by 6,7-dimethyl-8-ribityllumazine synthase: CW731_03915.
7) 6,7-Dimethyl-8-(D-ribityl)lumazine <=> Riboflavin. 2 6,7-Dimethyl-8-(D-ribityl)lumazine <=> Riboflavin + 5-Amino-6-(1-D-ribitylamino)uracil (R00066, EC 2.5.1.9). Catalysed by riboflavin synthase: CW731_12260.
8) Riboflavin <=> FMN. ATP + Riboflavin <=> ADP + FMN (R00549, EC 2.7.1.26). Catalysed by riboflavin kinase / FMN adenylyltransferase: CW731_10660.
9) FMN <=> FAD. ATP + FMN <=> Diphosphate + FAD (R00161, EC 2.7.7.2). Catalysed by riboflavin kinase / FMN adenylyltransferase: CW731_10660.

[Reaction sequence 14 (genes listed for only part of it)]
1) Chorismate <=> Isochorismate (R01717, EC 5.4.4.2). Catalysed by isochorismate synthase: CW731_01085.
2) Isochorismate <=> 2-Succinyl-5-enolpyruvyl-6-hydroxy-3-cyclohexene-1-carboxylate. Isochorismate + 2-Oxoglutarate <=> 2-Succinyl-5-enolpyruvyl-6-hydroxy-3-cyclohexene-1-carboxylate + CO2 (R08165, EC 2.2.1.9). Catalysed by 2-succinyl-5-enolpyruvyl-6-hydroxy-3-cyclohexene-1-carboxylate synthase: CW731_06015.
3) 2-Succinyl-5-enolpyruvyl-6-hydroxy-3-cyclohexene-1-carboxylate <=> (1R,6R)-6-Hydroxy-2-succinylcyclohexa-2,4-diene-1-carboxylate. Reaction R08166.
4) (1R,6R)-6-Hydroxy-2-succinylcyclohexa-2,4-diene-1-carboxylate <=> 2-Succinylbenzoate. Reaction R04031.
5) 2-Succinylbenzoate <=> 2-Succinylbenzoyl-CoA. ATP + 2-Succinylbenzoate + CoA <=> AMP + Diphosphate + 2-Succinylbenzoyl-CoA (R04030, EC 6.2.1.26). Catalysed by o-succinylbenzoate---CoA ligase: CW731_15150.
6) 2-Succinylbenzoyl-CoA <=> 1,4-Dihydroxy-2-naphthoyl-CoA. 2-Succinylbenzoyl-CoA <=> 1,4-Dihydroxy-2-naphthoyl-CoA + H2O (R07263, EC 4.1.3.36). Catalysed by naphthoate synthase: CW731_06000.
7) 1,4-Dihydroxy-2-naphthoyl-CoA <=> 1,4-Dihydroxy-2-naphthoate. 1,4-Dihydroxy-2-naphthoyl-CoA + H2O <=> 1,4-Dihydroxy-2-naphthoate + CoA (R07262, EC 3.1.2.28). Catalysed by 1,4-dihydroxy-2-naphthoyl-CoA hydrolase: CW731_01080.
8) 1,4-Dihydroxy-2-naphthoate + all-trans-Polyprenyl diphosphate <=> Demethylmenaquinol. all-trans-Polyprenyl diphosphate + 1,4-Dihydroxy-2-naphthoate <=> Demethylmenaquinol + Diphosphate + CO2 (R10757, EC 2.5.1.74). Catalysed by 1,4-dihydroxy-2-naphthoate polyprenyltransferase: menA (CW731_15130).
9) Demethylmenaquinol <=> Menaquinol. Demethylmenaquinol + S-Adenosyl-L-methionine <=> Menaquinol + S-Adenosyl-L-homocysteine (R09736, EC 2.1.1.163). Catalysed by demethylmenaquinone methyltransferase / 2-methoxy-6-polyprenyl-1,4-benzoquinol methylase: CW731_08725.

[Reaction sequence 15 (genes listed for only part of it)]
1) L-Glutamyl-tRNA(Glu) <=> (S)-4-Amino-5-oxopentanoate. Reaction R04109 (hemA), as in step 2 of reaction sequence 3.
2) (S)-4-Amino-5-oxopentanoate <=> 5-Aminolevulinate. Reaction R02272 (hemL), as in step 3 of reaction sequence 3.
3) 5-Aminolevulinate <=> Porphobilinogen. Reaction R00036 (CW731_07445), as in step 4 of reaction sequence 3.
4) Porphobilinogen <=> Hydroxymethylbilane. Reaction R00084 (CW731_07450), as in step 5 of reaction sequence 3.
5) Hydroxymethylbilane <=> Uroporphyrinogen III. Reaction R03165 (CW731_11390), as in step 6 of reaction sequence 3.
6) Uroporphyrinogen III <=> Precorrin 2. 2 S-Adenosyl-L-methionine + Uroporphyrinogen III <=> 2 S-Adenosyl-L-homocysteine + Precorrin 2 (R03194, EC 2.1.1.107). Catalysed by uroporphyrin-III C-methyltransferase: cobA (CW731_13105).
7) Precorrin 2 <=> Sirohydrochlorin. Precorrin 2 + NAD+ <=> Sirohydrochlorin + NADH + H+ (R03947, EC 1.3.1.76). Catalysed by precorrin-2 dehydrogenase: CW731_13110.
8) Sirohydrochlorin <=> Siroheme. Reaction R02864.

[Reaction sequence 16 (genes listed for only part of it)]
1) Phosphoenolpyruvate + D-Erythrose 4-phosphate <=> 2-Dehydro-3-deoxy-D-arabino-heptonate 7-phosphate. Reaction R01826.
2) 2-Dehydro-3-deoxy-D-arabino-heptonate 7-phosphate <=> 3-Dehydroquinate. 2-Dehydro-3-deoxy-D-arabino-heptonate 7-phosphate <=> 3-Dehydroquinate + Orthophosphate (R03083, EC 4.2.3.4). Catalysed by 3-dehydroquinate synthase: aroB (CW731_01770).
3) 3-Dehydroquinate <=> 3-Dehydroshikimate. 3-Dehydroquinate <=> 3-Dehydroshikimate + H2O (R03084, EC 4.2.1.10). Catalysed by 3-dehydroquinate dehydratase II: aroQ (CW731_03555).
4) 3-Dehydroshikimate <=> Shikimate. Reaction R02413.
5) Shikimate <=> Shikimate 3-phosphate. ATP + Shikimate <=> ADP + Shikimate 3-phosphate (R02412, EC 2.7.1.71). Catalysed by shikimate kinase: CW731_03160.
6) Shikimate 3-phosphate <=> 5-O-(1-Carboxyvinyl)-3-phosphoshikimate. Phosphoenolpyruvate + Shikimate 3-phosphate <=> Orthophosphate + 5-O-(1-Carboxyvinyl)-3-phosphoshikimate (R03460, EC 2.5.1.19). Catalysed by 3-phosphoshikimate 1-carboxyvinyltransferase: CW731_14080.
7) 5-O-(1-Carboxyvinyl)-3-phosphoshikimate <=> Chorismate. 5-O-(1-Carboxyvinyl)-3-phosphoshikimate <=> Chorismate + Orthophosphate (R01714, EC 4.2.3.5). Catalysed by chorismate synthase: CW731_06510.

[Reaction sequence 17 (genes listed for only part of it)]
1) L-Valine <=> 3-Methyl-2-oxobutanoic acid. Reaction R01214 (CW731_05330, CW731_13745), as in step 5 of reaction sequence 1.
2) 3-Methyl-2-oxobutanoic acid <=> 2-Dehydropantoate. 5,10-Methylenetetrahydrofolate + 3-Methyl-2-oxobutanoic acid + H2O <=> Tetrahydrofolate + 2-Dehydropantoate (R01226, EC 2.1.2.11). Catalysed by 3-methyl-2-oxobutanoate hydroxymethyltransferase: panB (CW731_10780).
3) 2-Dehydropantoate <=> (R)-Pantoate. Reaction R02472.
4) New starting compound: L-Aspartate <=> beta-Alanine. L-Aspartate <=> beta-Alanine + CO2 (R00489, EC 4.1.1.11). Catalysed by aspartate 1-decarboxylase: CW731_11410.
5) (R)-Pantoate + beta-Alanine <=> Pantothenate. ATP + (R)-Pantoate + beta-Alanine <=> AMP + Diphosphate + Pantothenate (R02473, EC 6.3.2.1). Catalysed by pantoate--beta-alanine ligase: CW731_11415.

[Reaction sequence 18 (genes listed for only part of it)]
1) Acetyl-CoA <=> Acetoacetyl-CoA. 2 Acetyl-CoA <=> CoA + Acetoacetyl-CoA (R00238, EC 2.3.1.16, 2.3.1.9). Catalysed by acetyl-CoA C-acetyltransferase: CW731_06335, CW731_08395; acetyl-CoA acyltransferase: CW731_07630.
2) Acetoacetyl-CoA + Acetyl-CoA <=> (S)-3-Hydroxy-3-methylglutaryl-CoA. Reaction R01978.
3) (S)-3-Hydroxy-3-methylglutaryl-CoA <=> (R)-Mevalonate. Reaction R02082.
4) (R)-Mevalonate <=> (R)-5-Phosphomevalonate. ATP + (R)-Mevalonate <=> ADP + (R)-5-Phosphomevalonate (R02245, EC 2.7.1.36). Catalysed by mevalonate kinase: CW731_13575.
5) (R)-5-Phosphomevalonate <=> (R)-5-Diphosphomevalonate. Reaction R03245.
6) (R)-5-Diphosphomevalonate <=> Isopentenyl diphosphate. ATP + (R)-5-Diphosphomevalonate <=> ADP + Orthophosphate + Isopentenyl diphosphate + CO2 (R01121, EC 4.1.1.33). Catalysed by diphosphomevalonate decarboxylase: CW731_13565.
7) Isopentenyl diphosphate <=> Dimethylallyl diphosphate (R01123, EC 5.3.3.2). Catalysed by isopentenyl-diphosphate Delta-isomerase: CW731_02020, CW731_05025.

[Reaction sequence 19 (genes listed for only part of it)]
1) Ammonia <=> L-Glutamine. ATP + L-Glutamate + Ammonia <=> ADP + Orthophosphate + L-Glutamine (R00253, EC 6.3.1.2). Catalysed by glutamine synthetase: CW731_08230, CW731_08235.
2) L-Glutamine <=> Carbamoyl phosphate. 2 ATP + L-Glutamine + HCO3- + H2O <=> 2 ADP + Orthophosphate + L-Glutamate + Carbamoyl phosphate (R00575, EC 6.3.5.5). Catalysed by carbamoyl-phosphate synthase large subunit: CW731_05210; carbamoyl-phosphate synthase small subunit: CW731_14920.
3) Carbamoyl phosphate <=> L-Citrulline. Reaction R01398.
4) L-Citrulline <=> N-(L-Arginino)succinate. ATP + L-Citrulline + L-Aspartate <=> AMP + Diphosphate + N-(L-Arginino)succinate (R01954, EC 6.3.4.5). Catalysed by argininosuccinate synthase: CW731_04205.
5) N-(L-Arginino)succinate <=> L-Arginine. N-(L-Arginino)succinate <=> Fumarate + L-Arginine (R01086, EC 4.3.2.1). Catalysed by argininosuccinate lyase: argH (CW731_04240).
6) L-Arginine <=> CO2 + Ammonia. Reaction R13308.

[Reaction sequence 20]
1) Chorismate <=> Prephenate (R01715, EC 5.4.99.5). Catalysed by chorismate mutase: CW731_12615.
2) Prephenate <=> Phenylpyruvate. Prephenate <=> Phenylpyruvate + H2O + CO2 (R01373, EC 4.2.1.51). Catalysed by prephenate dehydratase: CW731_12600.
3) Phenylpyruvate <=> L-Phenylalanine. L-Phenylalanine + 2-Oxoglutarate <=> Phenylpyruvate + L-Glutamate (R00694, EC 2.6.1.1, 2.6.1.9). Catalysed by aspartate aminotransferase: CW731_00840, CW731_14310; histidinol-phosphate aminotransferase: hisC.

[Reaction sequence 21 (genes listed for only part of it)]
1) D-Glucose 1-phosphate <=> ADP-glucose. ATP + D-Glucose 1-phosphate <=> Diphosphate + ADP-glucose (R00948, EC 2.7.7.27). Catalysed by glucose-1-phosphate adenylyltransferase: CW731_08165.
2) ADP-glucose <=> Amylose. ADP-glucose + Amylose <=> ADP + Amylose (R02421, EC 2.4.1.21). Catalysed by starch synthase: CW731_08160, CW731_11420.
3) Amylose <=> Starch (R02110, EC 2.4.1.18). Catalysed by 1,4-alpha-glucan branching enzyme: CW731_08170.
4) Starch <=> Maltodextrin. Reaction R11261.
5) Maltodextrin <=> 1-alpha-D-[(1->4)-alpha-D-Glucosyl](n-1)-alpha-D-glucopyranoside. Reaction R01824.
6) 1-alpha-D-[(1->4)-alpha-D-Glucosyl](n-1)-alpha-D-glucopyranoside <=> alpha,alpha-Trehalose. Reaction R11256.

[Reaction sequence 22 (genes listed for only part of it)]
1) Lycopene <=> delta-Carotene. Reaction R06963.
2) delta-Carotene <=> alpha-Carotene (R06962, EC 5.5.1.19). Catalysed by lycopene beta-cyclase: CW731_12170.
3) alpha-Carotene <=> Zeinoxanthin. alpha-Carotene + 2 Reduced ferredoxin + H+ + Oxygen <=> Zeinoxanthin + 2 Oxidized ferredoxin + H2O (R07530, EC 1.14.15.24). Catalysed by beta-carotene 3-hydroxylase: CW731_04255.
4) Zeinoxanthin <=> Lutein. Reaction R07531.

[Further reactions]
Delta7-Avenasterol <=> 5-Dehydroavenasterol. Delta7-Avenasterol + 2 Ferrocytochrome b5 + Oxygen + 2 H+ <=> 5-Dehydroavenasterol + 2 Ferricytochrome b5 + 2 H2O (R07486, EC 1.14.19.20). Catalysed by Delta7-sterol 5-desaturase: CW731_11350.
Episterol <=> 5-Dehydroepisterol. Episterol + 2 Ferrocytochrome b5 + Oxygen + 2 H+ <=> 5-Dehydroepisterol + 2 Ferricytochrome b5 + 2 H2O (R07491, EC 1.14.19.20). Catalysed by Delta7-sterol 5-desaturase: CW731_11350.
3-Oxo-OPC8-CoA <=> OPC6-CoA. OPC6-CoA + Acetyl-CoA <=> CoA + 3-Oxo-OPC8-CoA (R07891, EC 2.3.1.16). Catalysed by acetyl-CoA acyltransferase: CW731_07630.
3-Oxo-OPC6-CoA <=> OPC4-CoA. OPC4-CoA + Acetyl-CoA <=> CoA + 3-Oxo-OPC6-CoA (R07895, EC 2.3.1.16). Catalysed by acetyl-CoA acyltransferase: CW731_07630.
3-Oxo-OPC4-CoA <=> (+)-7-Isojasmonic acid CoA. (+)-7-Isojasmonic acid CoA + Acetyl-CoA <=> CoA + 3-Oxo-OPC4-CoA (R07899, EC 2.3.1.16). Catalysed by acetyl-CoA acyltransferase: CW731_07630.
(S)-3-Hydroxy-3-methylglutaryl-CoA <=> (R)-Mevalonate. (R)-Mevalonate + CoA + 2 NAD+ <=> (S)-3-Hydroxy-3-methylglutaryl-CoA + 2 NADH + 2 H+ (R02081, EC 1.1.1.88). Catalysed by hydroxymethylglutaryl-CoA reductase: CW731_14025.
Glycine <=> L-Serine. 5,10-Methylenetetrahydrofolate + Glycine + H2O <=> Tetrahydrofolate + L-Serine (R00945, EC 2.1.2.1). Catalysed by glycine hydroxymethyltransferase: glyA (CW731_02445).
Glycine <=> Ammonia. Glycine + Tetrahydrofolate + NAD+ <=> 5,10-Methylenetetrahydrofolate + Ammonia + CO2 + NADH + H+ (R01221, EC 1.4.1.27). Catalysed by glycine cleavage system P protein (glycine dehydrogenase): gcvP (CW731_07350); dihydrolipoyl dehydrogenase: lpdA (CW731_00770), lpdA (CW731_13310); glycine cleavage system T protein (aminomethyltransferase): gcvT (CW731_01350); glycine cleavage system H protein: gcvH (CW731_11545).
2-Methoxy-6-all-trans-polyprenyl-1,4-benzoquinol <=> 5-Methoxy-2-methyl-3-(all-trans-polyprenyl)benzene-1,4-diol. S-Adenosyl-L-methionine + 2-Methoxy-6-all-trans-polyprenyl-1,4-benzoquinol <=> S-Adenosyl-L-homocysteine + 5-Methoxy-2-methyl-3-(all-trans-polyprenyl)benzene-1,4-diol (R09737, EC 2.1.1.201). Catalysed by demethylmenaquinone methyltransferase / 2-methoxy-6-polyprenyl-1,4-benzoquinol methylase: CW731_08725.
D-Fructose 6-phosphate <=> D-Mannose 6-phosphate. D-Mannose 6-phosphate <=> D-Fructose 6-phosphate (R00772, EC 5.3.1.8). Catalysed by mannose-6-phosphate isomerase: CW731_13970.
D-Mannose 6-phosphate <=> D-Mannose 1-phosphate (R01818, EC 5.4.2.8). Catalysed by phosphomannomutase: glmM (CW731_00195).
D-Mannose 1-phosphate <=> GDP-mannose. GTP + D-Mannose 1-phosphate <=> Diphosphate + GDP-mannose (R00885, EC 2.7.7.13). Catalysed by mannose-1-phosphate guanylyltransferase: CW731_14990.
D-Glyceraldehyde 3-phosphate + Pyruvate <=> 1-Deoxy-D-xylulose 5-phosphate. Pyruvate + D-Glyceraldehyde 3-phosphate <=> 1-Deoxy-D-xylulose 5-phosphate + CO2 (R05636, EC 2.2.1.7). Catalysed by 1-deoxy-D-xylulose-5-phosphate synthase: dxs (CW731_11615).

The pathway described above: Biosynthesis of secondary metabolites - Polaribacter sp. ALD11
KEGG pathway poa01110
Class: Pathway map
